AGORA2 Escherichia coli DEC4E: Glycerophospholipid metabolism (part 1 of 2)
Organism: Escherichia coli DEC4E
205 reactions and 74 genes.

reaction | equation | compartment | EC | gene rule | PMID
AAGPH: 2-Acyl-1-(1-alkenyl)-sn-glycero-3-phosphate hydrolase | 2-Acyl-1-(1-Alkenyl)-Sn-Glycero-3-Phosphate + H2O <=> 1-Alkenyl-2-acylglycerol + 2 H+ + phosphate | cytosol | - | WP_001302045.1 | -
AAGCPT: CDPcholine:1-alkenyl-2-acylglycerol cholinephosphotransferase | 1-Alkenyl-2-acylglycerol + CDPcholine <=> Choline plasmalogen + CMP + H+ | cytosol | - | WP_001295633.1 | -
AGPAT: Acetyl-CoA:1-alkyl-sn-glycero-3-phosphate 2-O-acetyltransferase | 1-alkyl-sn-glycerol 3-phosphate(1-) + Acetyl-CoA + H+ <=> 2-Acetyl-1-alkyl-sn-glycero-3-phosphate + CoA | cytosol | - | WP_000989419.1 or BC73_RS13795 | -
AIHPDCOATA: 14-methyl-hexa-decanoyl-ACP[acyl-carrier-protein] transferase | 14-methyl-hexa-decanoyl-ACP + CoA <=> acyl carrier protein + fa12coa,Anteiso-C17:0 CoA Anteisoheptadecanoyl-CoA | cytosol | 2.3.1.180 | BC73_RS28725 or BC73_RS18175 or BC73_RS17245 | -
2MBCOATA: 2-methylbutanoyl-CoA[acyl-carrier-protein] transferase | 2-methylbutanoyl-CoA(4-) + acyl carrier protein <=> 2-methylbutanoyl-ACP,2-methylbutyryl-ACP + CoA | cytosol | 2.3.1.180 | BC73_RS17245 or BC73_RS28725 or BC73_RS18175 | -
AIPDCOATA: 12-methyl-tetra-decanoyl-ACP[acyl-carrier-protein] transferase | 12-methyl-tetra-decanoyl-ACP + CoA <=> acyl carrier protein + fa4coa,Anteiso-C15:0 CoA Anteisopentadecanoyl-CoA | cytosol | 2.3.1.180 | BC73_RS28725 or BC73_RS18175 or BC73_RS17245 | -
IBCOATA: 2-methylpropionyl-CoA[acyl-carrier-protein] transferase | acyl carrier protein + isobutyryl-CoA(4-) <=> 2-methylpropionyl-ACP,isobutyryl-ACP + CoA | cytosol | 2.3.1.180 | BC73_RS18175 or BC73_RS28725 or BC73_RS17245 | -
IHDCOATA: 14-methyl-pentadecanoyl-ACP[acyl-carrier-protein] transferase | 14-methyl-pentadecanoyl-ACP + CoA <=> acyl carrier protein + fa6coa,Iso-C16:0 CoA Isohexadecanoyl-CoA | cytosol | 2.3.1.180 | BC73_RS17245 or BC73_RS28725 or BC73_RS18175 | -
IHPDCOATA: 15-methyl-hexa-decanoyl-ACP[acyl-carrier-protein] transferase | 15-methyl-hexa-decanoyl-ACP + CoA <=> acyl carrier protein + fa11coa, Iso-C17:0 CoA Isoheptadecanoyl-CoA | cytosol | 2.3.1.180 | BC73_RS18175 or BC73_RS28725 or BC73_RS17245 | -
IPDCOATA: 13-methyl-tetra-decanoyl-ACP[acyl-carrier-protein] transferase | 13-methyl-tetra-decanoyl-ACP + CoA <=> acyl carrier protein + fa3coa,Iso-C15:0 CoA Isopentadecanoyl-CoA | cytosol | 2.3.1.180 | BC73_RS28725 or BC73_RS18175 or BC73_RS17245 | -
ITDCOATA: 12-methyl-tridecanoyl-ACP[acyl-carrier-protein] transferase | 12-methyl-tridecanoyl-ACP + CoA <=> acyl carrier protein + fa1coa,Iso-C14:0 CoA Isotetradecanoyl-CoA | cytosol | 2.3.1.180 | BC73_RS17245 or BC73_RS18175 or BC73_RS28725 | -
IVCOATA: 3-methylbutanoyl-CoA[acyl-carrier-protein] transferase | acyl carrier protein + Isovaleryl-CoA <=> 3-methylbutanoyl-ACP,isovaleryl-ACP + CoA | cytosol | 2.3.1.180 | BC73_RS17245 or BC73_RS28725 or BC73_RS18175 | -
PMTCOATA: hexadecanoyl-ACP[acyl-carrier-protein] transferase | CoA + Palmitoyl-ACP (n-C16:0ACP) <=> acyl carrier protein + Palmitoyl-CoA (n-C16:0CoA) | cytosol | 2.3.1.180 | BC73_RS17245 or BC73_RS18175 or BC73_RS28725 | -
STCOATA: stearyl-ACP[acyl-carrier-protein] transferase | CoA + Octadecanoyl-ACP (n-C18:0ACP) <=> acyl carrier protein + Stearoyl-CoA (n-C18:0CoA) | cytosol | 2.3.1.180 | BC73_RS17245 or BC73_RS18175 or BC73_RS28725 | -
TDCOATA: tetradecanoyl-ACP[acyl-carrier-protein] transferase | CoA + Myristoyl-ACP (n-C14:0ACP) <=> acyl carrier protein + Tetradecanoyl-CoA (n-C14:0CoA) | cytosol | 2.3.1.180 | BC73_RS18175 or BC73_RS28725 or BC73_RS17245 | -
ACOAAGPAT140: myristoyl-1-acylglycerol-3-phosphate O-acyltransferase | 1-tetradecanoyl-sn-glycerol 3-phosphate + Tetradecanoyl-CoA (n-C14:0CoA) => CoA + 1,2-ditetradecanoyl-sn-glycerol 3-phosphate | cytosol | 2.3.1.51 | WP_001302735.1 | -
DASYN140: CDP-diacylglycerol synthetase (n-C14:0) | CTP + H+ + 1,2-ditetradecanoyl-sn-glycerol 3-phosphate => CDP-1,2-ditetradecanoylglycerol + Diphosphate | cytosol | 2.7.7.41 | WP_000922446.1 or BC73_RS15300 or WP_000890958.1 or BC73_RS23580 | -
CDAPPA140: CDP-Diacylglycerol pyrophostatase (n-C14:0) | CDP-1,2-ditetradecanoylglycerol + H2O => CMP + 2 H+ + 1,2-ditetradecanoyl-sn-glycerol 3-phosphate | cytosol | 3.6.1.26 | BC73_RS02795 | -
PGSA140: Phosphatidylglycerol synthase (n-C14:0) | CDP-1,2-ditetradecanoylglycerol + Glycerol 3-phosphate => CMP + H+ + Phosphatidylglycerophosphate (ditetradecanoyl, n-C14:0) | cytosol | 2.7.8.5 | BC73_RS12835 or BC73_RS15295 or WP_001160187.1 | -
PGPP140: phosphatidylglycerol phosphate phosphatase (n-C14:0) | H2O + Phosphatidylglycerophosphate (ditetradecanoyl, n-C14:0) => Phosphatidylglycerol (ditetradecanoyl, n-C14:0) + phosphate | cytosol | 3.1.3.27 | (BC73_RS22200 or WP_000154043.1) or (BC73_RS14870 or WP_001256538.1) | -
CLPNS140: myristoyl-cardiolipin synthase | 2 Phosphatidylglycerol (ditetradecanoyl, n-C14:0) <=> cardiolipin (tetratetradecanoyl, n-C14:0) + Glycerol | cytosol | 2.7.8.- | BC73_RS16150 or BC73_RS19850 | -
CLPNS160: palmitoyl-cardiolipin synthase | 2 Phosphatidylglycerol (dihexadecanoyl, n-C16:0) <=> cardiolipin (tetrahexadecanoyl, n-C16:0) + Glycerol | cytosol | 2.7.8.- | BC73_RS19850 or BC73_RS16150 | -
CLPNS180: stearoyl-cardiolipin synthase | 2 Phosphatidylglycerol (dioctadecanoyl, n-C18:0) <=> cardiolipin (tetraoctadecanoyl, n-C18:0) + Glycerol | cytosol | 2.7.8.- | BC73_RS16150 or BC73_RS19850 | -
CLPNSAI15: anteisopentadecanoyl-cardiolipin synthase | 2 Phosphatidylglycerol (12-methyl-tetradecanoyl, anteiso-C15) <=> cardiolipin (12-methyl-tetradecanoyl, anteiso-C15) + Glycerol | cytosol | 2.7.8.- | BC73_RS19850 or BC73_RS16150 | -
CLPNSAI17: anteisoheptadecanoyl-cardiolipin synthase | 2 Phosphatidylglycerol (14-methyl-hexadecanoyl, anteiso-C17) <=> cardiolipin (14-methyl-hexadecanoyl, anteiso-C17) + Glycerol | cytosol | 2.7.8.- | BC73_RS16150 or BC73_RS19850 | -
CLPNSI14: isotetradecanoyl-cardiolipin synthase | 2 Phosphatidylglycerol (12-methyltridecanoyl, iso-C14) <=> cardiolipin (12-methyl-tridecanoyl, iso-C14) + Glycerol | cytosol | 2.7.8.- | BC73_RS19850 or BC73_RS16150 | -
CLPNSI15: isopentadecanoyl-cardiolipin synthase | 2 Phosphatidylglycerol (13-methyltetradecanoyl, iso-C15) <=> cardiolipin (13-methyl-tetradecanoyl, iso-C15) + Glycerol | cytosol | 2.7.8.- | BC73_RS16150 or BC73_RS19850 | -
CLPNSI16: isohexadecanoyl-cardiolipin synthase | 2 Phosphatidylglycerol (14-methylpentadecanoyl, iso-C16) <=> cardiolipin (14-methyl-pentadecanoyl, iso-C16) + Glycerol | cytosol | 2.7.8.- | BC73_RS16150 or BC73_RS19850 | -
CLPNSI17: isoheptadecanoyl-cardiolipin synthase | 2 Phosphatidylglycerol (15-methyl-hexadecanoyl, iso-C17) <=> cardiolipin (15-methyl-hexadecanoyl, iso-C17) + Glycerol | cytosol | 2.7.8.- | BC73_RS16150 or BC73_RS19850 | -
GLYCDx: Glycerol dehydrogenase | Glycerol + NAD+ => glycerone + H+ + NADH | cytosol | 1.1.1.6 | (BC73_RS02635 or WP_000374012.1 or BC73_RS20915) or (BC73_RS02635 or WP_000374012.1 or BC73_RS20915) | -
GLYK: Glycerol Kinase | ATP + Glycerol => ADP + Glycerol 3-phosphate + H+ | cytosol | 2.7.1.30 | WP_029208390.1 or BC73_RS02755 | -
G3PAT120: glycerol-3-phosphate acyltransferase (C12:0) | Dodecanoyl-ACP (n-C12:0ACP) + Glycerol 3-phosphate => 1-acyl-sn-glycerol 3-phosphate(2-) + acyl carrier protein | cytosol | 2.3.1.15 | (BC73_RS18635 or WP_001272796.1) or (BC73_RS06720 and BC73_RS17255) | -
AGPAT120: 1-tetradecanoyl-sn-glycerol 3-phosphate O-acyltransferase (n-C12:0) | 1-acyl-sn-glycerol 3-phosphate(2-) + Dodecanoyl-ACP (n-C12:0ACP) => acyl carrier protein + 1,2-didodecanoyl-sn-glycerol 3-phosphate | cytosol | 2.3.1.51 | WP_001302735.1 | -
DASYN120: CDP-diacylglycerol synthetase (n-C12:0) | CTP + H+ + 1,2-didodecanoyl-sn-glycerol 3-phosphate => CDP-1,2-didodecanoylglycerol + Diphosphate | cytosol | 2.7.7.41 | BC73_RS23580 or BC73_RS15300 or WP_000922446.1 or WP_000890958.1 | -
CDAPPA120: CDP-Diacylglycerol pyrophostatase (n-C12:0) | CDP-1,2-didodecanoylglycerol + H2O => CMP + 2 H+ + 1,2-didodecanoyl-sn-glycerol 3-phosphate | cytosol | 3.6.1.26 | BC73_RS02795 | -
PGSA120: Phosphatidylglycerol synthase (n-C12:0) | CDP-1,2-didodecanoylglycerol + Glycerol 3-phosphate => CMP + H+ + Phosphatidylglycerophosphate (didodecanoyl, n-C12:0) | cytosol | 2.7.8.5 | BC73_RS15295 or BC73_RS12835 or WP_001160187.1 | -
PGPP120: phosphatidylglycerol phosphate phosphatase (n-C14:0) | H2O + Phosphatidylglycerophosphate (didodecanoyl, n-C12:0) => Phosphatidylglycerol (didodecanoyl, n-C12:0) + phosphate | cytosol | 3.1.3.27 | (WP_000154043.1 or BC73_RS22200) or (BC73_RS14870 or WP_001256538.1) | -
PSSA120: Phosphatidylserine syntase (n-C12:0) | CDP-1,2-didodecanoylglycerol + L-serine => CMP + H+ + phosphatidylserine (didodecanoyl, n-C12:0) | cytosol | 2.7.8.8 | BC73_RS09020 | -
PSD120: Phosphatidylserine decarboxylase (n-C12:0) | H+ + phosphatidylserine (didodecanoyl, n-C12:0) => CO2 + phosphatidylethanolamine (didodecanoyl, n-C12:0) | cytosol | 4.1.1.65 | BC73_RS01770 | -
LPLIPAL1A120: Lysophospholipase L1 (2-acylglycerophosphotidate, n-C12:0) | 1-acyl-sn-glycerol 3-phosphate(2-) + H2O => laurate + Glycerol 3-phosphate + H+ | cytosol | 3.1.1.5 | WP_000487652.1 or BC73_RS24135 | -
G3PAT140: glycerol-3-phosphate acyltransferase (C14:0) | Glycerol 3-phosphate + Myristoyl-ACP (n-C14:0ACP) => 1-tetradecanoyl-sn-glycerol 3-phosphate + acyl carrier protein | cytosol | 2.3.1.15 | (BC73_RS18635 or WP_001272796.1) or (BC73_RS17255 and BC73_RS06720) | -
AGPAT140: 1-tetradecanoyl-sn-glycerol 3-phosphate O-acyltransferase (n-C14:0) | 1-tetradecanoyl-sn-glycerol 3-phosphate + Myristoyl-ACP (n-C14:0ACP) => acyl carrier protein + 1,2-ditetradecanoyl-sn-glycerol 3-phosphate | cytosol | 2.3.1.51 | WP_001302735.1 | -
LPLIPAL1A140: Lysophospholipase L1 (2-acylglycerophosphotidate, n-C14:0) | 1-tetradecanoyl-sn-glycerol 3-phosphate + H2O => Glycerol 3-phosphate + H+ + tetradecanoate (n-C14:0) | cytosol | 3.1.1.5 | WP_000487652.1 or BC73_RS24135 | -
G3PAT141: glycerol-3-phosphate acyltransferase (C14:1) | Glycerol 3-phosphate + cis-tetradec-7-enoyl-[acyl-carrier protein] (n-C14:1) => 1-tetradec-7-enoyl-sn-glycerol 3-phosphate + acyl carrier protein | cytosol | 2.3.1.15 | (BC73_RS18635 or WP_001272796.1) or (BC73_RS17255 and BC73_RS06720) | -
AGPAT141: 1-tetradec-7-enoyl-sn-glycerol 3-phosphate O-acyltransferase (n-C14:1) | 1-tetradec-7-enoyl-sn-glycerol 3-phosphate + cis-tetradec-7-enoyl-[acyl-carrier protein] (n-C14:1) => acyl carrier protein + 1,2-ditetradec-7-enoyl-sn-glycerol 3-phosphate | cytosol | 2.3.1.51 | WP_001302735.1 | -
DASYN141: CDP-diacylglycerol synthetase (n-C14:1) | CTP + H+ + 1,2-ditetradec-7-enoyl-sn-glycerol 3-phosphate => CDP-1,2-ditetradec-7-enoylglycerol + Diphosphate | cytosol | 2.7.7.41 | BC73_RS23580 or WP_000922446.1 or BC73_RS15300 or WP_000890958.1 | -
CDAPPA141: CDP-Diacylglycerol pyrophostatase (n-C14:1) | CDP-1,2-ditetradec-7-enoylglycerol + H2O => CMP + 2 H+ + 1,2-ditetradec-7-enoyl-sn-glycerol 3-phosphate | cytosol | 3.6.1.26 | BC73_RS02795 | -
PGSA141: Phosphatidylglycerol synthase (n-C14:1) | CDP-1,2-ditetradec-7-enoylglycerol + Glycerol 3-phosphate => CMP + H+ + Phosphatidylglycerophosphate (ditetradec-7-enoyl, n-C14:1) | cytosol | 2.7.8.5 | BC73_RS15295 or BC73_RS12835 or WP_001160187.1 | -
PGPP141: phosphatidylglycerol phosphate phosphatase (n-C14:1) | H2O + Phosphatidylglycerophosphate (ditetradec-7-enoyl, n-C14:1) => Phosphatidylglycerol (ditetradec-7-enoyl, n-C14:1) + phosphate | cytosol | 3.1.3.27 | (WP_000154043.1 or BC73_RS22200) or (WP_001256538.1 or BC73_RS14870) | -
PSSA141: Phosphatidylserine syntase (n-C14:1) | CDP-1,2-ditetradec-7-enoylglycerol + L-serine => CMP + H+ + phosphatidylserine (ditetradec-7-enoyl, n-C14:1) | cytosol | 2.7.8.8 | BC73_RS09020 | -
PSD141: Phosphatidylserine decarboxylase (n-C14:1) | H+ + phosphatidylserine (ditetradec-7-enoyl, n-C14:1) => CO2 + phosphatidylethanolamine (ditetradec-7-enoyl, n-C14:1) | cytosol | 4.1.1.65 | BC73_RS01770 | -
LPLIPAL1A141: Lysophospholipase L1 (2-acylglycerophosphotidate, n-C14:1) | 1-tetradec-7-enoyl-sn-glycerol 3-phosphate + H2O => Glycerol 3-phosphate + H+ + tetradecenoate (n-C14:1) | cytosol | 3.1.1.5 | BC73_RS24135 or WP_000487652.1 | -
G3PAT160: glycerol-3-phosphate acyltransferase (C16:0) | Glycerol 3-phosphate + Palmitoyl-ACP (n-C16:0ACP) => 1-hexadecanoyl-sn-glycerol 3-phosphate + acyl carrier protein | cytosol | 2.3.1.15 | (WP_001272796.1 or BC73_RS18635) or (BC73_RS06720 and BC73_RS17255) | -
ACOAAGPAT160: palmitoyl-1-acylglycerol-3-phosphate O-acyltransferase | 1-hexadecanoyl-sn-glycerol 3-phosphate + Palmitoyl-CoA (n-C16:0CoA) => CoA + 1,2-dihexadecanoyl-sn-glycerol 3-phosphate | cytosol | 2.3.1.51 | WP_001302735.1 | -
DASYN160: CDP-diacylglycerol synthetase (n-C16:0) | CTP + H+ + 1,2-dihexadecanoyl-sn-glycerol 3-phosphate => CDP-1,2-dihexadecanoylglycerol + Diphosphate | cytosol | 2.7.7.41 | BC73_RS15300 or WP_000922446.1 or WP_000890958.1 or BC73_RS23580 | -
CDAPPA160: CDP-Diacylglycerol pyrophostatase (n-C16:0) | CDP-1,2-dihexadecanoylglycerol + H2O => CMP + 2 H+ + 1,2-dihexadecanoyl-sn-glycerol 3-phosphate | cytosol | 3.6.1.26 | BC73_RS02795 | -
PGSA160: Phosphatidylglycerol synthase (n-C16:0) | CDP-1,2-dihexadecanoylglycerol + Glycerol 3-phosphate => CMP + H+ + Phosphatidylglycerophosphate (dihexadecanoyl, n-C16:0) | cytosol | 2.7.8.5 | BC73_RS15295 or BC73_RS12835 or WP_001160187.1 | -
PGPP160: phosphatidylglycerol phosphate phosphatase (n-C16:0) | H2O + Phosphatidylglycerophosphate (dihexadecanoyl, n-C16:0) => Phosphatidylglycerol (dihexadecanoyl, n-C16:0) + phosphate | cytosol | 3.1.3.27 | (WP_000154043.1 or BC73_RS22200) or (WP_001256538.1 or BC73_RS14870) | -
PSSA160: Phosphatidylserine syntase (n-C16:0) | CDP-1,2-dihexadecanoylglycerol + L-serine => CMP + H+ + phosphatidylserine (dihexadecanoyl, n-C16:0) | cytosol | 2.7.8.8 | BC73_RS09020 | -
PSD160: Phosphatidylserine decarboxylase (n-C16:0) | H+ + phosphatidylserine (dihexadecanoyl, n-C16:0) => CO2 + phosphatidylethanolamine (dihexadecanoyl, n-C16:0) | cytosol | 4.1.1.65 | BC73_RS01770 | -
AGPAT160: 1-hexadecanoyl-sn-glycerol 3-phosphate O-acyltransferase (n-C16:0) | 1-hexadecanoyl-sn-glycerol 3-phosphate + Palmitoyl-ACP (n-C16:0ACP) => acyl carrier protein + 1,2-dihexadecanoyl-sn-glycerol 3-phosphate | cytosol | 2.3.1.51 | WP_001302735.1 | -
LPLIPAL1A160: Lysophospholipase L1 (2-acylglycerophosphotidate, n-C16:0) | 1-hexadecanoyl-sn-glycerol 3-phosphate + H2O => Glycerol 3-phosphate + H+ + Hexadecanoate (n-C16:0) | cytosol | 3.1.1.5 | WP_000487652.1 or BC73_RS24135 | -
G3PAT161: glycerol-3-phosphate acyltransferase (C16:1) | Glycerol 3-phosphate + cis-hexadec-9-enoyl-[acyl-carrier protein] (n-C16:1) => 1-hexadec-9-enoyl-sn-glycerol 3-phosphate + acyl carrier protein | cytosol | 2.3.1.15 | (WP_001272796.1 or BC73_RS18635) or (BC73_RS17255 and BC73_RS06720) | -
AGPAT161: 1-hexadec-7-enoyl-sn-glycerol 3-phosphate O-acyltransferase (n-C16:1) | 1-hexadec-9-enoyl-sn-glycerol 3-phosphate + cis-hexadec-9-enoyl-[acyl-carrier protein] (n-C16:1) => acyl carrier protein + 1,2-dihexadec-9-enoyl-sn-glycerol 3-phosphate | cytosol | 2.3.1.51 | WP_001302735.1 | -
DASYN161: CDP-diacylglycerol synthetase (n-C16:1) | CTP + H+ + 1,2-dihexadec-9-enoyl-sn-glycerol 3-phosphate => CDP-1,2-dihexadec-9-enoylglycerol + Diphosphate | cytosol | 2.7.7.41 | BC73_RS23580 or BC73_RS15300 or WP_000922446.1 or WP_000890958.1 | -
CDAPPA161: CDP-Diacylglycerol pyrophostatase (n-C16:1) | CDP-1,2-dihexadec-9-enoylglycerol + H2O => CMP + 2 H+ + 1,2-dihexadec-9-enoyl-sn-glycerol 3-phosphate | cytosol | 3.6.1.26 | BC73_RS02795 | -
PGSA161: Phosphatidylglycerol synthase (n-C16:1) | CDP-1,2-dihexadec-9-enoylglycerol + Glycerol 3-phosphate => CMP + H+ + Phosphatidylglycerophosphate (dihexadec-9-enoyl, n-C16:1) | cytosol | 2.7.8.5 | WP_001160187.1 or BC73_RS12835 or BC73_RS15295 | -
PGPP161: phosphatidylglycerol phosphate phosphatase (n-C16:1) | H2O + Phosphatidylglycerophosphate (dihexadec-9-enoyl, n-C16:1) => Phosphatidylglycerol (dihexadec-9-enoyl, n-C16:1) + phosphate | cytosol | 3.1.3.27 | (WP_000154043.1 or BC73_RS22200) or (WP_001256538.1 or BC73_RS14870) | -
PSSA161: Phosphatidylserine syntase (n-C16:1) | CDP-1,2-dihexadec-9-enoylglycerol + L-serine => CMP + H+ + phosphatidylserine (dihexadec-9-enoyl, n-C16:1) | cytosol | 2.7.8.8 | BC73_RS09020 | -
PSD161: Phosphatidylserine decarboxylase (n-C16:1) | H+ + phosphatidylserine (dihexadec-9-enoyl, n-C16:1) => CO2 + phosphatidylethanolamine (dihexadec-9enoyl, n-C16:1) | cytosol | 4.1.1.65 | BC73_RS01770 | -
LPLIPAL1A161: Lysophospholipase L1 (2-acylglycerophosphotidate, n-C16:1) | 1-hexadec-9-enoyl-sn-glycerol 3-phosphate + H2O => Glycerol 3-phosphate + H+ + Hexadecenoate (n-C16:1) | cytosol | 3.1.1.5 | BC73_RS24135 or WP_000487652.1 | -
G3PAT180: glycerol-3-phosphate acyltransferase (C18:0) | Glycerol 3-phosphate + Octadecanoyl-ACP (n-C18:0ACP) => 1-octadecanoyl-sn-glycerol 3-phosphate + acyl carrier protein | cytosol | 2.3.1.15 | (BC73_RS18635 or WP_001272796.1) or (BC73_RS06720 and BC73_RS17255) | -
ACOAAGPAT180: stearoyl-1-acylglycerol-3-phosphate O-acyltransferase | 1-octadecanoyl-sn-glycerol 3-phosphate + Stearoyl-CoA (n-C18:0CoA) => CoA + 1,2-dioctadecanoyl-sn-glycerol 3-phosphate | cytosol | 2.3.1.51 | WP_001302735.1 | -
DASYN180: CDP-diacylglycerol synthetase (n-C18:0) | CTP + H+ + 1,2-dioctadecanoyl-sn-glycerol 3-phosphate => CDP-1,2-dioctadecanoylglycerol + Diphosphate | cytosol | 2.7.7.41 | WP_000922446.1 or BC73_RS15300 or WP_000890958.1 or BC73_RS23580 | -
CDAPPA180: CDP-Diacylglycerol pyrophostatase (n-C18:0) | CDP-1,2-dioctadecanoylglycerol + H2O => CMP + 2 H+ + 1,2-dioctadecanoyl-sn-glycerol 3-phosphate | cytosol | 3.6.1.26 | BC73_RS02795 | -
PGSA180: Phosphatidylglycerol synthase (n-C18:0) | CDP-1,2-dioctadecanoylglycerol + Glycerol 3-phosphate => CMP + H+ + Phosphatidylglycerophosphate (dioctadecanoyl, n-C18:0) | cytosol | 2.7.8.5 | WP_001160187.1 or BC73_RS12835 or BC73_RS15295 | -
PGPP180: phosphatidylglycerol phosphate phosphatase (n-C18:0) | H2O + Phosphatidylglycerophosphate (dioctadecanoyl, n-C18:0) => Phosphatidylglycerol (dioctadecanoyl, n-C18:0) + phosphate | cytosol | 3.1.3.27 | (WP_000154043.1 or BC73_RS22200) or (BC73_RS14870 or WP_001256538.1) | -
PSSA180: Phosphatidylserine syntase (n-C18:0) | CDP-1,2-dioctadecanoylglycerol + L-serine => CMP + H+ + phosphatidylserine (dioctadecanoyl, n-C18:0) | cytosol | 2.7.8.8 | BC73_RS09020 | -
PSD180: Phosphatidylserine decarboxylase (n-C18:0) | H+ + phosphatidylserine (dioctadecanoyl, n-C18:0) => CO2 + phosphatidylethanolamine (dioctadecanoyl, n-C18:0) | cytosol | 4.1.1.65 | BC73_RS01770 | -
AGPAT180: 1-octadecanoyl-sn-glycerol 3-phosphate O-acyltransferase (n-C18:0) | 1-octadecanoyl-sn-glycerol 3-phosphate + Octadecanoyl-ACP (n-C18:0ACP) => acyl carrier protein + 1,2-dioctadecanoyl-sn-glycerol 3-phosphate | cytosol | 2.3.1.51 | WP_001302735.1 | -
LPLIPAL1A180: Lysophospholipase L1 (2-acylglycerophosphotidate, n-C18:0) | 1-octadecanoyl-sn-glycerol 3-phosphate + H2O => Glycerol 3-phosphate + H+ + octadecanoate (n-C18:0) | cytosol | 3.1.1.5 | BC73_RS24135 or WP_000487652.1 | -
G3PAT181: glycerol-3-phosphate acyltransferase (C18:1) | Glycerol 3-phosphate + cis-octadec-11-enoyl-[acyl-carrier protein] (n-C18:1) => 1-octadec-11-enoyl-sn-glycerol 3-phosphate + acyl carrier protein | cytosol | 2.3.1.15 | (WP_001272796.1 or BC73_RS18635) or (BC73_RS06720 and BC73_RS17255) | -
AGPAT181: 1-octadec-7-enoyl-sn-glycerol 3-phosphate O-acyltransferase (n-C18:1) | 1-octadec-11-enoyl-sn-glycerol 3-phosphate + cis-octadec-11-enoyl-[acyl-carrier protein] (n-C18:1) => acyl carrier protein + 1,2-dioctadec-11-enoyl-sn-glycerol 3-phosphate | cytosol | 2.3.1.51 | WP_001302735.1 | -
DASYN181: CDP-diacylglycerol synthetase (n-C18:1) | CTP + H+ + 1,2-dioctadec-11-enoyl-sn-glycerol 3-phosphate => CDP-1,2-dioctadec-11-enoylglycerol + Diphosphate | cytosol | 2.7.7.41 | BC73_RS23580 or WP_000890958.1 or BC73_RS15300 or WP_000922446.1 | -
CDAPPA181: CDP-Diacylglycerol pyrophostatase (n-C18:1) | CDP-1,2-dioctadec-11-enoylglycerol + H2O => CMP + 2 H+ + 1,2-dioctadec-11-enoyl-sn-glycerol 3-phosphate | cytosol | 3.6.1.26 | BC73_RS02795 | -
PGSA181: Phosphatidylglycerol synthase (n-C18:1) | CDP-1,2-dioctadec-11-enoylglycerol + Glycerol 3-phosphate => CMP + H+ + Phosphatidylglycerophosphate (dioctadec-11-enoyl, n-C18:1) | cytosol | 2.7.8.5 | BC73_RS12835 or BC73_RS15295 or WP_001160187.1 | -
PGPP181: phosphatidylglycerol phosphate phosphatase (n-C18:1) | H2O + Phosphatidylglycerophosphate (dioctadec-11-enoyl, n-C18:1) => Phosphatidylglycerol (dioctadec-11-enoyl, n-C18:1) + phosphate | cytosol | 3.1.3.27 | (BC73_RS22200 or WP_000154043.1) or (BC73_RS14870 or WP_001256538.1) | -
PSSA181: Phosphatidylserine syntase (n-C18:1) | CDP-1,2-dioctadec-11-enoylglycerol + L-serine => CMP + H+ + phosphatidylserine (dioctadec-11-enoyl, n-C18:1) | cytosol | 2.7.8.8 | BC73_RS09020 | -
PSD181: Phosphatidylserine decarboxylase (n-C18:1) | H+ + phosphatidylserine (dioctadec-11-enoyl, n-C18:1) => CO2 + phosphatidylethanolamine (dioctadec-11-enoyl, n-C18:1) | cytosol | 4.1.1.65 | BC73_RS01770 | -
LPLIPAL1A181: Lysophospholipase L1 (2-acylglycerophosphotidate, n-C18:1) | 1-octadec-11-enoyl-sn-glycerol 3-phosphate + H2O => Glycerol 3-phosphate + H+ + octadecenoate (n-C18:1) | cytosol | 3.1.1.5 | WP_000487652.1 or BC73_RS24135 | -
G3PATAI15: anteisopentadecanoyl-glycerol-3-phosphate O-acyltransferase | fa4coa,Anteiso-C15:0 CoA Anteisopentadecanoyl-CoA + Glycerol 3-phosphate + H+ => 1-anteisopentadecanoyl-sn-glycerol 3-phosphate (12-methyl-tetradecanoyl, anteiso-C15) + CoA | cytosol | 2.3.1.15 | (BC73_RS18635 or WP_001272796.1) or (BC73_RS17255 and BC73_RS06720) | -
ACOAAGPATAI15: anteisopentadecanoyl-1-acylglycerol-3-phosphate O-acyltransferase | 1-anteisopentadecanoyl-sn-glycerol 3-phosphate (12-methyl-tetradecanoyl, anteiso-C15) + fa4coa,Anteiso-C15:0 CoA Anteisopentadecanoyl-CoA => CoA + H+ + 1,2-dianteisopentadecanoyl-sn-glycerol 3-phosphate (12-methyl-tetradecanoyl, anteiso-C15) | cytosol | 2.3.1.51 | WP_001302735.1 | -
DASYNAI15: anteisopentadecanoyl-phosphatidate cytidylyltransferase | CTP + H+ + 1,2-dianteisopentadecanoyl-sn-glycerol 3-phosphate (12-methyl-tetradecanoyl, anteiso-C15) => CDP-1,2-dianteisopentadecanoylglycerol (12-methyl-tetradecanoyl, anteiso-C15) + Diphosphate | cytosol | 2.7.7.41 | WP_000890958.1 or BC73_RS15300 or WP_000922446.1 or BC73_RS23580 | -
PGSAAI15: anteisopentadecanoyl-CDPdiacylglycerolsn-glycerol-3-phosphate 3-phosphatidyltransferase | CDP-1,2-dianteisopentadecanoylglycerol (12-methyl-tetradecanoyl, anteiso-C15) + Glycerol 3-phosphate => CMP + H+ + Phosphatidylglycerophosphate (12-methyl-tetradecanoyl, anteiso-C15) | cytosol | 2.7.8.5 | WP_001160187.1 or BC73_RS15295 or BC73_RS12835 | -
PGPPAI15: anteisopentadecanoyl-Phosphatidylglycerophosphate phosphohydrolase | H2O + Phosphatidylglycerophosphate (12-methyl-tetradecanoyl, anteiso-C15) => Phosphatidylglycerol (12-methyl-tetradecanoyl, anteiso-C15) + phosphate | cytosol | 3.1.3.27 | (BC73_RS22200 or WP_000154043.1) or (BC73_RS14870 or WP_001256538.1) | -
PSSAAI15: anteisopentadecanoyl-CDPdiacylglycerol-serine O-phosphatidyltransferase | CDP-1,2-dianteisopentadecanoylglycerol (12-methyl-tetradecanoyl, anteiso-C15) + L-serine => CMP + H+ + Phosphatidylserine (12-methyl-tetradecanoyl, anteiso-C15) | cytosol | 2.7.8.8 | BC73_RS09020 | -
PSDAI15: anteisopentadecanoyl-phosphatidylserine decarboxylase | H+ + Phosphatidylserine (12-methyl-tetradecanoyl, anteiso-C15) => CO2 + Phosphatidylethanolamine (12-methyl-tetradecanoyl, anteiso-C15) | cytosol | 4.1.1.65 | BC73_RS01770 | -
G3PATAI17: anteisoheptadecanoyl-glycerol-3-phosphate O-acyltransferase | fa12coa,Anteiso-C17:0 CoA Anteisoheptadecanoyl-CoA + Glycerol 3-phosphate => 1-anteisoheptadecanoyl-sn-glycerol 3-phosphate (14-methyl-hexadecanoyl, anteiso-C17) + CoA | cytosol | 2.3.1.15 | (WP_001272796.1 or BC73_RS18635) or (BC73_RS17255 and BC73_RS06720) | -
ACOAAGPATAI17: anteisoheptadecanoyl-1-acylglycerol-3-phosphate O-acyltransferase | 1-anteisoheptadecanoyl-sn-glycerol 3-phosphate (14-methyl-hexadecanoyl, anteiso-C17) + fa12coa,Anteiso-C17:0 CoA Anteisoheptadecanoyl-CoA => CoA + 1,2-dianteisoheptadecanoyl-sn-glycerol 3-phosphate (14-methyl-hexadecanoyl, anteiso-C17) | cytosol | 2.3.1.51 | WP_001302735.1 | -
DASYNAI17: anteisoheptadecanoyl-phosphatidate cytidylyltransferase | CTP + H+ + 1,2-dianteisoheptadecanoyl-sn-glycerol 3-phosphate (14-methyl-hexadecanoyl, anteiso-C17) => CDP-1,2-dianteisoheptadecanoylglycerol (14-methyl-hexadecanoyl, anteiso-C17) + Diphosphate | cytosol | 2.7.7.41 | WP_000890958.1 or WP_000922446.1 or BC73_RS15300 or BC73_RS23580 | -
PGSAAI17: anteisoheptadecanoyl-CDPdiacylglycerolsn-glycerol-3-phosphate 3-phosphatidyltransferase | CDP-1,2-dianteisoheptadecanoylglycerol (14-methyl-hexadecanoyl, anteiso-C17) + Glycerol 3-phosphate => CMP + H+ + Phosphatidylglycerophosphate (14-methyl-hexadecanoyl, anteiso-C17) | cytosol | 2.7.8.5 | BC73_RS15295 or BC73_RS12835 or WP_001160187.1 | -
PGPPAI17: anteisoheptadecanoyl-Phosphatidylglycerophosphate phosphohydrolase | H2O + Phosphatidylglycerophosphate (14-methyl-hexadecanoyl, anteiso-C17) => Phosphatidylglycerol (14-methyl-hexadecanoyl, anteiso-C17) + phosphate | cytosol | 3.1.3.27 | (WP_000154043.1 or BC73_RS22200) or (WP_001256538.1 or BC73_RS14870) | -
PSSAAI17: anteisoheptadecanoyl-CDPdiacylglycerol-serine O-phosphatidyltransferase | CDP-1,2-dianteisoheptadecanoylglycerol (14-methyl-hexadecanoyl, anteiso-C17) + L-serine => CMP + H+ + Phosphatidylserine (14-methyl-hexadecanoyl, anteiso-C17) | cytosol | 2.7.8.8 | BC73_RS09020 | -
PSDAI17: anteisoheptadecanoyl-phosphatidylserine decarboxylase | H+ + Phosphatidylserine (14-methyl-hexadecanoyl, anteiso-C17) => CO2 + Phosphatidylethanolamine (14-methyl-hexadecanoyl, anteiso-C17) | cytosol | 4.1.1.65 | BC73_RS01770 | -